modelPP_PHO (edkerk/pcSecYeastSpecies): Reactions with no subsystem (part 6 of 129)
Organism: Komagataella phaffii GS115
18092 reactions and 849 genes.

982. Glucose-6-phosphate isomerase (G6PI_no_1_rvs)
   beta-D-glucose 6-phosphate => alpha-D-Glucose 6-phosphate  (cytoplasm)
   Genes: PAS_chr3_0456

983. Glucose-6-phosphate isomerase (G6PI_no_1_fwd)
   alpha-D-Glucose 6-phosphate => beta-D-glucose 6-phosphate  (cytoplasm)
   Genes: PAS_chr3_0456

984. Glucose-6-phosphate isomerase (G6PI_no_2_rvs)
   beta-D-glucose 6-phosphate => alpha-D-Glucose 6-phosphate  (cytoplasm)
   Genes: PAS_chr1-4_0042

985. Glucose-6-phosphate isomerase (G6PI_no_2_fwd)
   alpha-D-Glucose 6-phosphate => beta-D-glucose 6-phosphate  (cytoplasm)
   Genes: PAS_chr1-4_0042

986. Glucose-6-phosphate isomerase (G6PI3_no_1_fwd)
   beta-D-glucose 6-phosphate => D-Fructose 6-phosphate  (cytoplasm)
   Genes: PAS_chr3_0456

987. sorbitol-6-phosphate dehydrogenase (SBTPD_no_1_rvs)
   H+ + NADH + D-Fructose 6-phosphate => NAD+ + D-Sorbitol 6-phosphate  (cytoplasm)
   Genes: PAS_chr1-1_0490

988. sorbitol-6-phosphate dehydrogenase (SBTPD_no_1_fwd)
   NAD+ + D-Sorbitol 6-phosphate => H+ + NADH + D-Fructose 6-phosphate  (cytoplasm)
   Genes: PAS_chr1-1_0490

989. glutamine-fructose-6-phosphate transaminase (GF6PTA_no_1_fwd)
   L-Glutamine + D-Fructose 6-phosphate => L-Glutamate + D-Glucosamine 6-phosphate  (cytoplasm)
   Genes: PAS_chr2-1_0626

990. glucosamine-6-phosphate deaminase (G6PDA_no_1_fwd)
   H2O + D-Glucosamine 6-phosphate => Ammonium + D-Fructose 6-phosphate  (cytoplasm)
   Genes: PAS_chr2-1_0626

991. mannose-6-phosphate isomerase (MAN6PI_no_1_rvs)
   D-Fructose 6-phosphate => D-Mannose 6-phosphate  (cytoplasm)
   Genes: PAS_chr3_1115

992. mannose 6-phosphate reductase (MN6PR)
   H+ + NADPH + D-Mannose 6-phosphate => NADP + D-Mannitol 1-phosphate  (cytoplasm)

993. mannose-1-phosphate phosphatase (MN1PP)
   H2O + D-Mannitol 1-phosphate => Phosphate + D-Mannitol  (cytoplasm)

994. mannitol dehydrogenase (MNDH)
   NAD+ + D-Mannitol => H+ + NADH + D-Mannose  (cytoplasm)

995. hexokinase (D-mannose:ATP) (HEX4_no_1_fwd)
   ATP + D-Mannose => H+ + ADP + D-Mannose 6-phosphate  (cytoplasm)
   Genes: PAS_chr3_1192

996. mannose-6-phosphate isomerase (MAN6PI_no_1_fwd)
   D-Mannose 6-phosphate => D-Fructose 6-phosphate  (cytoplasm)
   Genes: PAS_chr3_1115

997. phosphofructokinase (PFK_no_1_fwd)
   ATP + D-Fructose 6-phosphate => H+ + ADP + D-Fructose 1,6-bisphosphate  (cytoplasm)
   Genes: PAS_chr1-4_0047 and PAS_chr2-1_0402

998. fructose-bisphosphatase (FBP_no_1_fwd)
   H2O + D-Fructose 1,6-bisphosphate => Phosphate + D-Fructose 6-phosphate  (cytoplasm)
   Genes: PAS_chr3_0868

999. 6-phosphofructo-2-kinase (PFK26_no_1_fwd)
   ATP + D-Fructose 6-phosphate => H+ + ADP + beta-D-Fructose 2,6-bisphosphate  (cytoplasm)
   Genes: PAS_chr2-1_0870

1000. Fructose-2,6-bisphosphate 2-phosphatase (FBP26_no_1_fwd)
   H2O + beta-D-Fructose 2,6-bisphosphate => Phosphate + D-Fructose 6-phosphate  (cytoplasm)
   Genes: PAS_chr2-1_0110

1001. 6-phosphofructo-2-kinase (PFK26_no_2_fwd)
   ATP + D-Fructose 6-phosphate => H+ + ADP + beta-D-Fructose 2,6-bisphosphate  (cytoplasm)
   Genes: PAS_chr2-2_0060

1002. Fructose-2,6-bisphosphate 2-phosphatase (FBP26_no_2_fwd)
   H2O + beta-D-Fructose 2,6-bisphosphate => Phosphate + D-Fructose 6-phosphate  (cytoplasm)
   Genes: PAS_chr2-1_0870

1003. 6-phosphofructo-2-kinase (PFK26_no_3_fwd)
   ATP + D-Fructose 6-phosphate => H+ + ADP + beta-D-Fructose 2,6-bisphosphate  (cytoplasm)
   Genes: PAS_chr4_0266

1004. 6-phosphofructo-2-kinase (PFK26_no_4_fwd)
   ATP + D-Fructose 6-phosphate => H+ + ADP + beta-D-Fructose 2,6-bisphosphate  (cytoplasm)
   Genes: PAS_FragB_0064

1005. glucose-6-phosphate isomerase (PGI_no_1_rvs)
   D-Fructose 6-phosphate => alpha-D-Glucose 6-phosphate  (cytoplasm)
   Genes: PAS_chr3_0456

1006. 1D-myo-inositol-3-phosphate lyase (isomerizing) (MI3PS_no_1_fwd)
   alpha-D-Glucose 6-phosphate => 1D-myo-Inositol 3-phosphate  (cytoplasm)
   Genes: PAS_chr2-2_0113

1007. myo-inositol 3-phosphatase (MI3PP_no_1_fwd)
   H2O + 1D-myo-Inositol 3-phosphate => Phosphate + myo-Inositol  (cytoplasm)
   Genes: PAS_chr4_0730

1008. glucose 6-phosphate dehydrogenase (G6PDH2_no_1_fwd)
   NADP + alpha-D-Glucose 6-phosphate => H+ + NADPH + 6-phospho-D-glucono-1,5-lactone  (cytoplasm)
   Genes: PAS_chr2-1_0308

1009. 6-phosphogluconolactonase (PGL_no_1_fwd)
   H2O + 6-phospho-D-glucono-1,5-lactone => H+ + 6-Phospho-D-gluconate  (cytoplasm)
   Genes: PAS_chr1-1_0277

1010. phosphogluconate dehydrogenase (GND_no_1_fwd)
   NADP + 6-Phospho-D-gluconate => CO2 + NADPH + D-Ribulose 5-phosphate  (cytoplasm)
   Genes: PAS_chr3_0277

1011. 3,4-Dihydroxy-2-butanone-4-phosphate synthase (DB4PS_no_1_fwd)
   D-Ribulose 5-phosphate => H+ + Formate + 3,4-dihydroxy-2-butanone 4-phosphate  (cytoplasm)
   Genes: PAS_chr3_0167

1012. riboflavin synthase (RBFSa_no_1_fwd)
   4-(1-D-Ribitylamino)-5-aminouracil + 3,4-dihydroxy-2-butanone 4-phosphate => 2 H2O + Phosphate + 6,7-Dimethyl-8-(1-D-ribityl)lumazine  (cytoplasm)
   Genes: PAS_chr4_0081

1013. riboflavin synthase (RBFSb_no_1_fwd)
   2 6,7-Dimethyl-8-(1-D-ribityl)lumazine => 4-(1-D-Ribitylamino)-5-aminouracil + Riboflavin  (cytoplasm)
   Genes: PAS_chr4_0081

1014. riboflavin synthase (RBFSa_no_2_fwd)
   4-(1-D-Ribitylamino)-5-aminouracil + 3,4-dihydroxy-2-butanone 4-phosphate => 2 H2O + Phosphate + 6,7-Dimethyl-8-(1-D-ribityl)lumazine  (cytoplasm)
   Genes: PAS_chr3_1037

1015. riboflavin kinase (RBFK_no_1_fwd)
   Riboflavin + ATP => H+ + ADP + FMN  (cytoplasm)
   Genes: PAS_chr4_0996

1016. NAD(P)H-flavin oxidoreductase (FLDO_no_1_fwd)
   H+ + NADPH + FMN => NADP + Reduced FMN  (cytoplasm)
   Genes: PAS_chr3_0377

1017. NAD(P)H-flavin oxidoreductase (FLDO_no_2_fwd)
   H+ + NADPH + FMN => NADP + Reduced FMN  (cytoplasm)
   Genes: PAS_chr1-4_0139

1018. FMN adenylyltransferase (FMNAT_no_1_fwd)
   H+ + ATP + FMN => Diphosphate + FAD  (cytoplasm)
   Genes: PAS_chr1-3_0240

1019. ribulose 5-phosphate 3-epimerase (RPE_no_1_fwd)
   D-Ribulose 5-phosphate => D-Xylulose 5-phosphate  (cytoplasm)
   Genes: AT250_GQ_6803479

1020. ribulose 5-phosphate 3-epimerase (RPE_no_1_rvs)
   D-Xylulose 5-phosphate => D-Ribulose 5-phosphate  (cytoplasm)
   Genes: AT250_GQ_6803479

1021. ribulose 5-phosphate 3-epimerase (RPE_no_2_fwd)
   D-Ribulose 5-phosphate => D-Xylulose 5-phosphate  (cytoplasm)
   Genes: AT250_GQ_6804502

1022. ribulose 5-phosphate 3-epimerase (RPE_no_2_rvs)
   D-Xylulose 5-phosphate => D-Ribulose 5-phosphate  (cytoplasm)
   Genes: AT250_GQ_6804502

1023. ribose-5-phosphate isomerase (RPI_no_1_rvs)
   D-Ribulose 5-phosphate => alpha-D-Ribose 5-phosphate  (cytoplasm)
   Genes: PAS_chr4_0212

1024. phosphoribosylpyrophosphate synthetase (PRPPS_no_2_fwd)
   ATP + alpha-D-Ribose 5-phosphate => H+ + AMP + 5-Phospho-alpha-D-ribose 1-diphosphate  (cytoplasm)
   Genes: PAS_chr3_0062

1025. nicotinate-nucleotide diphosphorylase (carboxylating) (NNDPR_no_1_fwd)
   2 H+ + 5-Phospho-alpha-D-ribose 1-diphosphate + Quinolinate => Diphosphate + CO2 + Nicotinate D-ribonucleotide  (cytoplasm)
   Genes: PAS_chr3_0915

1026. phosphoribosylpyrophosphate synthetase (PRPPS_no_1_rvs)
   H+ + AMP + 5-Phospho-alpha-D-ribose 1-diphosphate => ATP + alpha-D-Ribose 5-phosphate  (cytoplasm)
   Genes: PAS_chr2-2_0174

1027. phosphoribosylpyrophosphate synthetase (PRPPS_no_3_fwd)
   ATP + alpha-D-Ribose 5-phosphate => H+ + AMP + 5-Phospho-alpha-D-ribose 1-diphosphate  (cytoplasm)
   Genes: PAS_chr1-1_0436

1028. phosphoribosylpyrophosphate synthetase (PRPPS_no_2_rvs)
   H+ + AMP + 5-Phospho-alpha-D-ribose 1-diphosphate => ATP + alpha-D-Ribose 5-phosphate  (cytoplasm)
   Genes: PAS_chr3_0062

1029. phosphoribosylpyrophosphate synthetase (PRPPS_no_4_fwd)
   ATP + alpha-D-Ribose 5-phosphate => H+ + AMP + 5-Phospho-alpha-D-ribose 1-diphosphate  (cytoplasm)
   Genes: PAS_chr1-1_0006

1030. phosphoribosylpyrophosphate synthetase (PRPPS_no_3_rvs)
   H+ + AMP + 5-Phospho-alpha-D-ribose 1-diphosphate => ATP + alpha-D-Ribose 5-phosphate  (cytoplasm)
   Genes: PAS_chr1-1_0436

1031. ribose-5-phosphate isomerase (RPI_no_1_fwd)
   alpha-D-Ribose 5-phosphate => D-Ribulose 5-phosphate  (cytoplasm)
   Genes: PAS_chr4_0212

1032. ribose-5-phosphate isomerase (RPI_no_2_rvs)
   D-Ribulose 5-phosphate => alpha-D-Ribose 5-phosphate  (cytoplasm)
   Genes: PAS_chr4_0213

1033. ribose-5-phosphate isomerase (RPI_no_2_fwd)
   alpha-D-Ribose 5-phosphate => D-Ribulose 5-phosphate  (cytoplasm)
   Genes: PAS_chr4_0213

1034. transketolase (TKT1_no_1_fwd)
   alpha-D-Ribose 5-phosphate + D-Xylulose 5-phosphate => Glyceraldehyde 3-phosphate + Sedoheptulose 7-phosphate  (cytoplasm)
   Genes: PAS_chr1-4_0150

1035. transketolase (TKT1_no_2_rvs)
   Glyceraldehyde 3-phosphate + Sedoheptulose 7-phosphate => alpha-D-Ribose 5-phosphate + D-Xylulose 5-phosphate  (cytoplasm)
   Genes: PAS_chr3_0834

1036. transketolase (TKT1_no_2_fwd)
   alpha-D-Ribose 5-phosphate + D-Xylulose 5-phosphate => Glyceraldehyde 3-phosphate + Sedoheptulose 7-phosphate  (cytoplasm)
   Genes: PAS_chr3_0834

1037. transketolase (TKT1_no_3_rvs)
   Glyceraldehyde 3-phosphate + Sedoheptulose 7-phosphate => alpha-D-Ribose 5-phosphate + D-Xylulose 5-phosphate  (cytoplasm)
   Genes: PAS_chr3_0832

1038. transketolase (TKT1_no_3_fwd)
   alpha-D-Ribose 5-phosphate + D-Xylulose 5-phosphate => Glyceraldehyde 3-phosphate + Sedoheptulose 7-phosphate  (cytoplasm)
   Genes: PAS_chr3_0832

1039. transketolase (TKT2_no_1_rvs)
   D-Fructose 6-phosphate + Glyceraldehyde 3-phosphate => D-Xylulose 5-phosphate + D-Erythrose 4-phosphate  (cytoplasm)
   Genes: PAS_chr1-4_0150

1040. transketolase (TKT2_no_1_fwd)
   D-Xylulose 5-phosphate + D-Erythrose 4-phosphate => D-Fructose 6-phosphate + Glyceraldehyde 3-phosphate  (cytoplasm)
   Genes: PAS_chr1-4_0150

1041. transketolase (TKT2_no_2_rvs)
   D-Fructose 6-phosphate + Glyceraldehyde 3-phosphate => D-Xylulose 5-phosphate + D-Erythrose 4-phosphate  (cytoplasm)
   Genes: PAS_chr3_0834

1042. transketolase (TKT2_no_2_fwd)
   D-Xylulose 5-phosphate + D-Erythrose 4-phosphate => D-Fructose 6-phosphate + Glyceraldehyde 3-phosphate  (cytoplasm)
   Genes: PAS_chr3_0834

1043. transketolase (TKT2_no_3_rvs)
   D-Fructose 6-phosphate + Glyceraldehyde 3-phosphate => D-Xylulose 5-phosphate + D-Erythrose 4-phosphate  (cytoplasm)
   Genes: PAS_chr3_0832

1044. transketolase (TKT2_no_3_fwd)
   D-Xylulose 5-phosphate + D-Erythrose 4-phosphate => D-Fructose 6-phosphate + Glyceraldehyde 3-phosphate  (cytoplasm)
   Genes: PAS_chr3_0832

1045. triose-phosphate isomerase (TPI_no_1_rvs)
   Glyceraldehyde 3-phosphate => Dihydroxyacetone phosphate  (cytoplasm)
   Genes: PAS_chr3_0951

1046. glycerol 3-phosphate acyltransferase (glycerone phosphate), yeast-specific (GAT2_PP_no_1_fwd)
   Dihydroxyacetone phosphate + Average acyl-CoA => CoA + 1-Acyl-glycerone 3-phosphate, yeast-specific  (cytoplasm)
   Genes: PAS_chr1-3_0081

1047. acyldihydroxyacetonephosphate reductase, yeast-specific (ADHAPR_PP_no_1_fwd)
   H+ + NADPH + 1-Acyl-glycerone 3-phosphate, yeast-specific => NADP + 1-Acyl-sn-glycerol 3-phosphate  (cytoplasm)
   Genes: PAS_chr2-2_0063

1048. glycerol 3-phosphate acyltransferase (glycerone phosphate), yeast-specific (GAT2_PP_no_2_fwd)
   Dihydroxyacetone phosphate + Average acyl-CoA => CoA + 1-Acyl-glycerone 3-phosphate, yeast-specific  (cytoplasm)
   Genes: PAS_chr3_0073

1049. triose-phosphate isomerase (TPI_no_1_fwd)
   Dihydroxyacetone phosphate => Glyceraldehyde 3-phosphate  (cytoplasm)
   Genes: PAS_chr3_0951

1050. phosphofructokinase (s7p) (PFK_3_no_1_fwd)
   ATP + Sedoheptulose 7-phosphate => H+ + ADP + Sedoheptulose 1,7-bisphosphate  (cytoplasm)
   Genes: PAS_chr1-4_0047 and PAS_chr2-1_0402

1051. phosphoribosylpyrophosphate synthetase (PRPPS_no_4_rvs)
   H+ + AMP + 5-Phospho-alpha-D-ribose 1-diphosphate => ATP + alpha-D-Ribose 5-phosphate  (cytoplasm)
   Genes: PAS_chr1-1_0006

1052. uracil phosphoribosyltransferase (UPPRT_no_1_fwd)
   5-Phospho-alpha-D-ribose 1-diphosphate + Uracil => Diphosphate + UMP  (cytoplasm)
   Genes: PAS_chr1-1_0262

1053. 6-phosphogluconolactonase (PGL_no_2_fwd)
   H2O + 6-phospho-D-glucono-1,5-lactone => H+ + 6-Phospho-D-gluconate  (cytoplasm)
   Genes: PAS_chr3_1126

1054. glucose-6-phosphate isomerase (PGI_no_1_fwd)
   alpha-D-Glucose 6-phosphate => D-Fructose 6-phosphate  (cytoplasm)
   Genes: PAS_chr3_0456

1055. phosphoglucomutase (PGMT_no_1_rvs)
   alpha-D-Glucose 6-phosphate => alpha-D-Glucose 1-phosphate  (cytoplasm)
   Genes: PAS_chr1-4_0264

1056. phosphoglucomutase (PGMT_no_1_fwd)
   alpha-D-Glucose 1-phosphate => alpha-D-Glucose 6-phosphate  (cytoplasm)
   Genes: PAS_chr1-4_0264

1057. phosphoglucomutase (PGMT_no_2_rvs)
   alpha-D-Glucose 6-phosphate => alpha-D-Glucose 1-phosphate  (cytoplasm)
   Genes: PAS_chr2-1_0771

1058. phosphoglucomutase (PGMT_no_2_fwd)
   alpha-D-Glucose 1-phosphate => alpha-D-Glucose 6-phosphate  (cytoplasm)
   Genes: PAS_chr2-1_0771

1059. alpha,alpha-trehalose-phosphate synthase (UDP-forming) (TRE6PS_no_1_fwd)
   UDP-glucose + alpha-D-Glucose 6-phosphate => H+ + UDP + alpha,alpha'-Trehalose 6-phosphate  (cytoplasm)
   Genes: PAS_c131_0017 and PAS_chr1-3_0054 and PAS_chr2-1_0739

1060. trehalose-phosphatase (TRE6PP_no_1_fwd)
   H2O + alpha,alpha'-Trehalose 6-phosphate => Phosphate + Trehalose  (cytoplasm)
   Genes: PAS_c131_0017 and PAS_chr1-3_0054 and PAS_chr2-1_0739

1061. alpha,alpha-trehalase (TREH_no_1_fwd)
   H2O + Trehalose => 2 D-Glucose  (cytoplasm)
   Genes: PAS_chr4_0816

1062. Glucokinase (GLUK_no_1_fwd)
   D-Glucose + ATP => H+ + ADP + beta-D-glucose 6-phosphate  (cytoplasm)
   Genes: PAS_chr4_0624

1063. hexokinase (D-glucose:ATP) (HEX1_no_1_fwd)
   D-Glucose + ATP => H+ + ADP + alpha-D-Glucose 6-phosphate  (cytoplasm)
   Genes: PAS_chr3_1192

1064. hexokinase (D-glucose:ATP) (HEX1_no_2_fwd)
   D-Glucose + ATP => H+ + ADP + alpha-D-Glucose 6-phosphate  (cytoplasm)
   Genes: PAS_chr4_0624

1065. hexokinase (D-glucose:ATP) (HEX1_no_3_fwd)
   D-Glucose + ATP => H+ + ADP + alpha-D-Glucose 6-phosphate  (cytoplasm)
   Genes: PAS_chr1-4_0447

1066. hexokinase (D-glucose:ATP) (HEX1_no_4_fwd)
   D-Glucose + ATP => H+ + ADP + alpha-D-Glucose 6-phosphate  (cytoplasm)
   Genes: PAS_chr1-4_0561

1067. phosphomannomutase (PMANM_no_1_rvs)
   D-Mannose 6-phosphate => D-Mannose 1-phosphate  (cytoplasm)
   Genes: PAS_chr2-2_0053

1068. mannose-1-phosphate guanylyltransferase (GDP) (MAN1PT2_no_1_fwd)
   H+ + GDP + D-Mannose 1-phosphate => Phosphate + GDP-D-mannose  (cytoplasm)
   Genes: PAS_chr2-1_0093

1069. mannose-1-phosphate guanylyltransferase (GDP) (MAN1PT2_no_1_rvs)
   Phosphate + GDP-D-mannose => H+ + GDP + D-Mannose 1-phosphate  (cytoplasm)
   Genes: PAS_chr2-1_0093

1070. mannose-1-phosphate guanylyltransferase (GDP) (MAN1PT2_no_2_fwd)
   H+ + GDP + D-Mannose 1-phosphate => Phosphate + GDP-D-mannose  (cytoplasm)
   Genes: PAS_chr3_0870

1071. mannose-1-phosphate guanylyltransferase (GDP) (MAN1PT2_no_2_rvs)
   Phosphate + GDP-D-mannose => H+ + GDP + D-Mannose 1-phosphate  (cytoplasm)
   Genes: PAS_chr3_0870

1072. mannose-1-phosphate guanylyltransferase (MAN1PT_no_1_fwd)
   H+ + GTP + D-Mannose 1-phosphate => Diphosphate + GDP-D-mannose  (cytoplasm)
   Genes: PAS_chr2-1_0093

1073. mannose-1-phosphate guanylyltransferase (MAN1PT_no_2_fwd)
   H+ + GTP + D-Mannose 1-phosphate => Diphosphate + GDP-D-mannose  (cytoplasm)
   Genes: PAS_chr3_0870

1074. phosphomannomutase (PMANM_no_1_fwd)
   D-Mannose 1-phosphate => D-Mannose 6-phosphate  (cytoplasm)
   Genes: PAS_chr2-2_0053

1075. hexokinase (D-mannose:ATP) (HEX4_no_2_fwd)
   ATP + D-Mannose => H+ + ADP + D-Mannose 6-phosphate  (cytoplasm)
   Genes: PAS_chr4_0624

1076. hexokinase (D-mannose:ATP) (HEX4_no_3_fwd)
   ATP + D-Mannose => H+ + ADP + D-Mannose 6-phosphate  (cytoplasm)
   Genes: PAS_chr1-4_0447

1077. hexokinase (D-mannose:ATP) (HEX4_no_4_fwd)
   ATP + D-Mannose => H+ + ADP + D-Mannose 6-phosphate  (cytoplasm)
   Genes: PAS_chr1-4_0561

1078. hexokinase (D-fructose:ATP) (HEX7_no_2_fwd)
   ATP + D-Fructose => H+ + ADP + D-Fructose 6-phosphate  (cytoplasm)
   Genes: PAS_chr4_0624

1079. hexokinase (D-fructose:ATP) (HEX7_no_3_fwd)
   ATP + D-Fructose => H+ + ADP + D-Fructose 6-phosphate  (cytoplasm)
   Genes: PAS_chr1-4_0447

1080. hexokinase (D-fructose:ATP) (HEX7_no_4_fwd)
   ATP + D-Fructose => H+ + ADP + D-Fructose 6-phosphate  (cytoplasm)
   Genes: PAS_chr1-4_0561

1081. D-Glucitol:NAD+ 2-oxidoreductase (SBTK6_no_1_fwd)
   ATP + D-Sorbitol => H+ + ADP + D-Sorbitol 6-phosphate  (cytoplasm)
   Genes: PAS_chr3_1192

1082. D-Glucitol:NAD+ 2-oxidoreductase (SBTK6_no_2_fwd)
   ATP + D-Sorbitol => H+ + ADP + D-Sorbitol 6-phosphate  (cytoplasm)
   Genes: PAS_chr4_0624

1083. D-Glucitol:NAD+ 2-oxidoreductase (SBTK6_no_3_fwd)
   ATP + D-Sorbitol => H+ + ADP + D-Sorbitol 6-phosphate  (cytoplasm)
   Genes: PAS_chr1-4_0447

1084. D-Glucitol:NAD+ 2-oxidoreductase (SBTK6_no_4_fwd)
   ATP + D-Sorbitol => H+ + ADP + D-Sorbitol 6-phosphate  (cytoplasm)
   Genes: PAS_chr1-4_0561

1085. Endo-1,3-beta-glucan glucohydrase (13BGH_no_2_fwd)
   H2O + 1,3-beta-D-Glucan => D-Glucose  (cytoplasm)
   Genes: PAS_chr2-1_0454

1086. Endo-1,3-beta-glucan glucohydrase (13BGH_no_3_fwd)
   H2O + 1,3-beta-D-Glucan => D-Glucose  (cytoplasm)
   Genes: PAS_chr4_0692

1087. Endo-1,3-beta-glucan glucohydrase (13BGH_no_4_fwd)
   H2O + 1,3-beta-D-Glucan => D-Glucose  (cytoplasm)
   Genes: PAS_chr1-4_0426

1088. 1,3-beta-glucan synthase (13GS_no_2_fwd)
   UDP-glucose => H+ + UDP + 1,3-beta-D-Glucan  (cytoplasm)
   Genes: PAS_chr1-3_0225 and PAS_chr3_0602

1089. 1,3-beta-glucan synthase (13GS_no_3_fwd)
   UDP-glucose => H+ + UDP + 1,3-beta-D-Glucan  (cytoplasm)
   Genes: PAS_chr2-1_0263 and PAS_chr3_0602

1090. 1,3-beta-glucan synthase (13GS_no_4_fwd)
   UDP-glucose => H+ + UDP + 1,3-beta-D-Glucan  (cytoplasm)
   Genes: PAS_chr2-1_0661 and PAS_chr3_0602

1091. 1,3-beta-glucan synthase (13GS_no_5_fwd)
   UDP-glucose => H+ + UDP + 1,3-beta-D-Glucan  (cytoplasm)
   Genes: PAS_chr1-3_0226

1092. 1,3-beta-glucan synthase (13GS_no_6_fwd)
   UDP-glucose => H+ + UDP + 1,3-beta-D-Glucan  (cytoplasm)
   Genes: PAS_chr3_0184

1093. UTP-glucose-1-phosphate uridylyltransferase (GALU_no_1_rvs)
   Diphosphate + UDP-glucose => H+ + UTP + alpha-D-Glucose 1-phosphate  (cytoplasm)
   Genes: PAS_chr1-3_0122

1094. nucleoside-diphosphate kinase (ATP:UDP) (NDPK2_no_1_rvs)
   ADP + UTP => ATP + UDP  (cytoplasm)
   Genes: PAS_chr2-2_0059

1095. UTP diphosphohydrolase (UTPH1_no_1_fwd)
   2 H2O + UTP => 2 H+ + 2 Phosphate + UMP  (cytoplasm)
   Genes: PAS_chr1-1_0063

1096. UTP diphosphohydrolase (UTPH1_no_2_fwd)
   2 H2O + UTP => 2 H+ + 2 Phosphate + UMP  (cytoplasm)
   Genes: PAS_chr3_1255

1097. glycogen synthase (UDPGlc) (GLCS2_no_1_fwd)
   UDP-glucose => H+ + UDP + Glycogen  (cytoplasm)
   Genes: PAS_chr4_0847

1098. glucan 1,4-alpha-glucosidase (GLCGSD_no_1_fwd)
   H2O + Glycogen => D-Glucose  (cytoplasm)
   Genes: PAS_chr4_0579

1099. glucan 1,4-alpha-glucosidase (GLCGSD_no_2_fwd)
   H2O + Glycogen => D-Glucose  (cytoplasm)
   Genes: PAS_chr2-2_0437

1100. glycogen phosphorylase (GLCP_no_1_fwd)
   Phosphate + Glycogen => alpha-D-Glucose 1-phosphate  (cytoplasm)
   Genes: PAS_chr2-1_0173

1101. glycogen synthase (UDPGlc) (GLCS2_no_2_fwd)
   UDP-glucose => H+ + UDP + Glycogen  (cytoplasm)
   Genes: PAS_chr3_0781

1102. UDP-glucose:ergosterol glucosyltransferase (ERGSTGLCT_no_1_fwd)
   UDP-glucose + Ergosterol => H+ + UDP + ergosterol 3-beta-D-glucoside  (cytoplasm)
   Genes: PAS_chr4_0167

1103. CDP-Diacylglycerol synthetase, yeast-specific (DASYN_PP_no_1_rvs)
   Diphosphate + CDP-diacylglycerol => H+ + CTP + Phosphatidate, yeast-specific  (cytoplasm)
   Genes: PAS_chr2-2_0044

1104. phosphatidylserine synthase, yeast-specific (PSERS_PP_no_1_fwd)
   L-Serine + CDP-diacylglycerol => H+ + CMP + phosphatidylserine, yeast-specific  (cytoplasm)
   Genes: PAS_chr1-1_0420

1105. Phosphatidylethanolamine ethanolaminephosphohydrolase (PEH_no_1_fwd)
   H2O + phosphatidylethanolamine, yeast-specific => H+ + Ethanolamine phosphate + 1,2-Diacylglycerol, yeast-specific  (cytoplasm)
   Genes: PAS_chr4_0700

1106. Ethanolaminephosphotransferase, yeast-specific (ETHAPT_PP_no_1_rvs)
   H+ + CMP + phosphatidylethanolamine, yeast-specific => 1,2-Diacylglycerol, yeast-specific + CDP-ethanolamine  (cytoplasm)
   Genes: PAS_chr2-2_0357

1107. phosphatidylethanolamine N-methyltransferase, yeast-specific (PETOHM_PP_no_1_fwd)
   S-Adenosyl-L-methionine + phosphatidylethanolamine, yeast-specific => H+ + S-Adenosyl-L-homocysteine + Phosphatidyl-N-methylethanolamine, yeast-specific  (cytoplasm)
   Genes: PAS_chr1-4_0093

1108. methylene-fatty-acyl-phospholipid synthase, yeast-specific (MFAPS_PP_no_1_fwd)
   S-Adenosyl-L-methionine + Phosphatidyl-N-methylethanolamine, yeast-specific => H+ + S-Adenosyl-L-homocysteine + Phosphatidyl-N-dimethylethanolamine  (cytoplasm)
   Genes: PAS_chr3_0859

1109. Phosphatidyl-N-methylethanolamine N-methyltransferase, yeast-specific (PMETM_PP_no_1_fwd)
   S-Adenosyl-L-methionine + Phosphatidyl-N-dimethylethanolamine => H+ + S-Adenosyl-L-homocysteine + Phosphatidylcholine, yeast-specific  (cytoplasm)
   Genes: PAS_chr3_0859

1110. phospholipase D, yeast-specific (PLD_PP_no_1_fwd)
   H2O + Phosphatidylcholine, yeast-specific => H+ + Choline + Phosphatidate, yeast-specific  (cytoplasm)
   Genes: PAS_chr3_0646

1111. Phosphatidyl-N-methylethanolamine N-methyltransferase, yeast-specific (PMETM_PP_no_2_fwd)
   S-Adenosyl-L-methionine + Phosphatidyl-N-dimethylethanolamine => H+ + S-Adenosyl-L-homocysteine + Phosphatidylcholine, yeast-specific  (cytoplasm)
   Genes: PAS_chr1-4_0093

1112. methylene-fatty-acyl-phospholipid synthase, yeast-specific (MFAPS_PP_no_2_fwd)
   S-Adenosyl-L-methionine + Phosphatidyl-N-methylethanolamine, yeast-specific => H+ + S-Adenosyl-L-homocysteine + Phosphatidyl-N-dimethylethanolamine  (cytoplasm)
   Genes: PAS_chr1-4_0093

1113. glutamyl-tRNA(Gln) amidotransferase (GLNTRAT_no_1_fwd)
   H2O + L-Glutamine + ATP + L-Glutamyl-tRNA(Gln) => H+ + Phosphate + L-Glutamate + ADP + L-Glutaminyl-tRNA(Gln)  (cytoplasm)
   Genes: PAS_chr2-1_0400

1114. r_PAS_FragB_0064_peptide_translation
   1430 H2O + 715 ATP + 715 GTP + 12 L-Tyrosyl-tRNA(Tyr) + 27 L-Alanyl-tRNA(Ala) + 20 L-Arginyl-tRNA(Arg) + 17 L-Asparaginyl-tRNA(Asn) + 4 L-Cysteinyl-tRNA(Cys) + 15 L-Glutaminyl-tRNA(Gln) + 12 Glycyl-tRNA(Gly) + 6 L-Histidyl-tRNA(His) + 17 L-Isoleucyl-tRNA(Ile) + 33 L-Leucyl-tRNA(Leu) + 16 L-Lysine-tRNA (Lys) + 7 L-Methionyl-tRNA (Met) + 20 L-Phenylalanyl-tRNA(Phe) + 14 L-Prolyl-tRNA(Pro) + 37 L-Seryl-tRNA(Ser) + 34 L-Threonyl-tRNA(Thr) + L-Tryptophanyl-tRNA(Trp) + 24 L-Valyl-tRNA(Val) + 18 L-Aspartyl-tRNA(Asp) + 23 L-Glutamyl-tRNA(Glu) => 1430 H+ + 1430 Phosphate + 715 ADP + 715 GDP + 12 tRNA(Tyr) + 27 tRNA(Ala) + 20 tRNA(Arg) + 17 tRNA(Asn) + 4 tRNA(Cys) + 15 tRNA(Gln) + 12 tRNA(Gly) + 6 tRNA(His) + 17 tRNA(Ile) + 33 tRNA(Leu) + 16 tRNA(Lys) + 7 tRNA(Met) + 20 tRNA(Phe) + 14 tRNA(Pro) + 37 tRNA(Ser) + 34 tRNA(Thr) + tRNA(Trp) + 24 tRNA(Val) + 18 tRNA(Asp) + 23 tRNA (Glu) + PAS_FragB_0064_peptide  (cytoplasm)

1115. PAS_FragB_0064 folding into c (PAS_FragB_0064_folding_c)
   PAS_FragB_0064_peptide => PAS_FragB_0064_folding  (cytoplasm)

1116. PFK26_no_4_fwd_complex_formation
   PAS_FragB_0064_folding => PFK26_no_4_fwd_complex  (cytoplasm)

1117. PAS_FragB_0064 Misfolding (PAS_FragB_0064_misfold_c)
   PAS_FragB_0064_folding => PAS_FragB_0064_misfolding  (cytoplasm)

1118. PAS_FragB_0064 Misfolding (PAS_FragB_0064_degradation_misfolding_c)
   PAS_FragB_0064_misfolding => PAS_FragB_0064_subunit  (cytoplasm)

1119. r_PAS_FragB_0064_subunit_degradation
   462 H2O + 462 ATP + PAS_FragB_0064_subunit => 462 H+ + 462 Phosphate + 15 L-Glutamine + 23 L-Glutamate + 462 ADP + 7 L-Methionine + 37 L-Serine + 27 L-Alanine + 18 L-Aspartate + 12 Glycine + 17 L-Asparagine + 20 L-Arginine + L-Tryptophan + 20 L-Phenylalanine + 16 L-Lysine + 12 L-Tyrosine + 34 L-Threonine + 4 L-Cysteine + 33 L-Leucine + 6 L-Histidine + 24 L-Valine + 14 L-Proline + 17 L-Isoleucine  (cytoplasm)

1120. Asp-tRNA(Asn):L-glutamine amido-ligase (ADP-forming) (ASPTRNAQL_no_1_fwd)
   H2O + L-Glutamine + ATP + L-Aspartyl-tRNA(Asn) => Phosphate + L-Glutamate + ADP + L-Asparaginyl-tRNA(Asn)  (cytoplasm)
   Genes: PAS_chr2-1_0400

1121. r_PAS_FragD_0026_peptide_translation
   3326 H2O + 1663 ATP + 1663 GTP + 15 L-Tyrosyl-tRNA(Tyr) + 71 L-Alanyl-tRNA(Ala) + 48 L-Arginyl-tRNA(Arg) + 36 L-Asparaginyl-tRNA(Asn) + 5 L-Cysteinyl-tRNA(Cys) + 26 L-Glutaminyl-tRNA(Gln) + 61 Glycyl-tRNA(Gly) + 9 L-Histidyl-tRNA(His) + 60 L-Isoleucyl-tRNA(Ile) + 72 L-Leucyl-tRNA(Leu) + 50 L-Lysine-tRNA (Lys) + 22 L-Methionyl-tRNA (Met) + 32 L-Phenylalanyl-tRNA(Phe) + 41 L-Prolyl-tRNA(Pro) + 53 L-Seryl-tRNA(Ser) + 37 L-Threonyl-tRNA(Thr) + L-Tryptophanyl-tRNA(Trp) + 56 L-Valyl-tRNA(Val) + 71 L-Aspartyl-tRNA(Asp) + 65 L-Glutamyl-tRNA(Glu) => 3326 H+ + 3326 Phosphate + 1663 ADP + 1663 GDP + 15 tRNA(Tyr) + 71 tRNA(Ala) + 48 tRNA(Arg) + 36 tRNA(Asn) + 5 tRNA(Cys) + 26 tRNA(Gln) + 61 tRNA(Gly) + 9 tRNA(His) + 60 tRNA(Ile) + 72 tRNA(Leu) + 50 tRNA(Lys) + 22 tRNA(Met) + 32 tRNA(Phe) + 41 tRNA(Pro) + 53 tRNA(Ser) + 37 tRNA(Thr) + tRNA(Trp) + 56 tRNA(Val) + 71 tRNA(Asp) + 65 tRNA (Glu) + PAS_FragD_0026_peptide  (cytoplasm)

1122. PAS_FragD_0026 folding into c (PAS_FragD_0026_folding_c)
   PAS_FragD_0026_peptide => PAS_FragD_0026_folding  (cytoplasm)

1123. NTP1er_no_4_fwd_complex_formation
   PAS_FragD_0026_folding => NTP1er_no_4_fwd_complex  (cytoplasm)

1124. PAS_FragD_0026 Misfolding (PAS_FragD_0026_misfold_c)
   PAS_FragD_0026_folding => PAS_FragD_0026_misfolding  (cytoplasm)

1125. PAS_FragD_0026 Misfolding (PAS_FragD_0026_degradation_misfolding_c)
   PAS_FragD_0026_misfolding => PAS_FragD_0026_subunit  (cytoplasm)

1126. r_PAS_FragD_0026_subunit_degradation
   1079 H2O + 1079 ATP + PAS_FragD_0026_subunit => 1079 H+ + 1079 Phosphate + 26 L-Glutamine + 65 L-Glutamate + 1079 ADP + 22 L-Methionine + 53 L-Serine + 71 L-Alanine + 71 L-Aspartate + 61 Glycine + 36 L-Asparagine + 48 L-Arginine + L-Tryptophan + 32 L-Phenylalanine + 50 L-Lysine + 15 L-Tyrosine + 37 L-Threonine + 5 L-Cysteine + 72 L-Leucine + 9 L-Histidine + 56 L-Valine + 41 L-Proline + 60 L-Isoleucine  (cytoplasm)

1127. anthranilate synthase (ANS_no_1_fwd)
   L-Glutamine + chorismate => H+ + L-Glutamate + Pyruvate + Anthranilate  (cytoplasm)
   Genes: PAS_chr3_0962

1128. anthranilate synthase (ANS_no_2_fwd)
   L-Glutamine + chorismate => H+ + L-Glutamate + Pyruvate + Anthranilate  (cytoplasm)
   Genes: PAS_chr2-1_0158

1129. anthranilate synthase (ANS_no_3_fwd)
   L-Glutamine + chorismate => H+ + L-Glutamate + Pyruvate + Anthranilate  (cytoplasm)
   Genes: PAS_chr2-2_0075

1130. hnRNP arginine N-methyltransferase (ARMT_no_1_fwd)
   S-Adenosyl-L-methionine + L-Histidine => H+ + S-Adenosyl-L-homocysteine + N(pai)-Methyl-L-histidine  (cytoplasm)
   Genes: PAS_chr1-3_0033

1131. Isoleucyl-tRNA synthetase (ILETRS_no_1_fwd)
   ATP + L-Isoleucine + tRNA(Ile) => Diphosphate + AMP + L-Isoleucyl-tRNA(Ile)  (cytoplasm)
   Genes: PAS_chr4_0709

1132. r_PAS_c034_0014_peptide_translation
   1682 H2O + 841 ATP + 841 GTP + 12 L-Tyrosyl-tRNA(Tyr) + 34 L-Alanyl-tRNA(Ala) + 26 L-Arginyl-tRNA(Arg) + 11 L-Asparaginyl-tRNA(Asn) + L-Cysteinyl-tRNA(Cys) + 20 L-Glutaminyl-tRNA(Gln) + 29 Glycyl-tRNA(Gly) + 12 L-Histidyl-tRNA(His) + 19 L-Isoleucyl-tRNA(Ile) + 38 L-Leucyl-tRNA(Leu) + 25 L-Lysine-tRNA (Lys) + 2 L-Methionyl-tRNA (Met) + 25 L-Phenylalanyl-tRNA(Phe) + 25 L-Prolyl-tRNA(Pro) + 31 L-Seryl-tRNA(Ser) + 23 L-Threonyl-tRNA(Thr) + 6 L-Tryptophanyl-tRNA(Trp) + 25 L-Valyl-tRNA(Val) + 27 L-Aspartyl-tRNA(Asp) + 29 L-Glutamyl-tRNA(Glu) => 1682 H+ + 1682 Phosphate + 841 ADP + 841 GDP + 12 tRNA(Tyr) + 34 tRNA(Ala) + 26 tRNA(Arg) + 11 tRNA(Asn) + tRNA(Cys) + 20 tRNA(Gln) + 29 tRNA(Gly) + 12 tRNA(His) + 19 tRNA(Ile) + 38 tRNA(Leu) + 25 tRNA(Lys) + 2 tRNA(Met) + 25 tRNA(Phe) + 25 tRNA(Pro) + 31 tRNA(Ser) + 23 tRNA(Thr) + 6 tRNA(Trp) + 25 tRNA(Val) + 27 tRNA(Asp) + 29 tRNA (Glu) + PAS_c034_0014_peptide  (cytoplasm)

1133. PAS_c034_0014 folding into c (PAS_c034_0014_folding_c)
   PAS_c034_0014_peptide => PAS_c034_0014_folding  (cytoplasm)

1134. TAUDO_no_3_fwd_complex_formation
   PAS_c034_0014_folding => TAUDO_no_3_fwd_complex  (cytoplasm)

1135. PAS_c034_0014 Misfolding (PAS_c034_0014_misfold_c)
   PAS_c034_0014_folding => PAS_c034_0014_misfolding  (cytoplasm)

1136. PAS_c034_0014 Misfolding (PAS_c034_0014_degradation_misfolding_c)
   PAS_c034_0014_misfolding => PAS_c034_0014_subunit  (cytoplasm)

1137. r_PAS_c034_0014_subunit_degradation
   544 H2O + 544 ATP + PAS_c034_0014_subunit => 544 H+ + 544 Phosphate + 20 L-Glutamine + 29 L-Glutamate + 544 ADP + 2 L-Methionine + 31 L-Serine + 34 L-Alanine + 27 L-Aspartate + 29 Glycine + 11 L-Asparagine + 26 L-Arginine + 6 L-Tryptophan + 25 L-Phenylalanine + 25 L-Lysine + 12 L-Tyrosine + 23 L-Threonine + L-Cysteine + 38 L-Leucine + 12 L-Histidine + 25 L-Valine + 25 L-Proline + 19 L-Isoleucine  (cytoplasm)

1138. Leucyl-tRNA synthetase (LEUTRS_no_1_fwd)
   ATP + L-Leucine + tRNA(Leu) => Diphosphate + AMP + L-Leucyl-tRNA(Leu)  (cytoplasm)
   Genes: PAS_chr4_0393

1139. r_PAS_c034_0024_peptide_translation
   2538 H2O + 1269 ATP + 1269 GTP + 28 L-Tyrosyl-tRNA(Tyr) + 49 L-Alanyl-tRNA(Ala) + 34 L-Arginyl-tRNA(Arg) + 28 L-Asparaginyl-tRNA(Asn) + 6 L-Cysteinyl-tRNA(Cys) + 18 L-Glutaminyl-tRNA(Gln) + 37 Glycyl-tRNA(Gly) + 9 L-Histidyl-tRNA(His) + 51 L-Isoleucyl-tRNA(Ile) + 58 L-Leucyl-tRNA(Leu) + 29 L-Lysine-tRNA (Lys) + 19 L-Methionyl-tRNA (Met) + 40 L-Phenylalanyl-tRNA(Phe) + 24 L-Prolyl-tRNA(Pro) + 44 L-Seryl-tRNA(Ser) + 33 L-Threonyl-tRNA(Thr) + 24 L-Tryptophanyl-tRNA(Trp) + 34 L-Valyl-tRNA(Val) + 28 L-Aspartyl-tRNA(Asp) + 41 L-Glutamyl-tRNA(Glu) => 2538 H+ + 2538 Phosphate + 1269 ADP + 1269 GDP + 28 tRNA(Tyr) + 49 tRNA(Ala) + 34 tRNA(Arg) + 28 tRNA(Asn) + 6 tRNA(Cys) + 18 tRNA(Gln) + 37 tRNA(Gly) + 9 tRNA(His) + 51 tRNA(Ile) + 58 tRNA(Leu) + 29 tRNA(Lys) + 19 tRNA(Met) + 40 tRNA(Phe) + 24 tRNA(Pro) + 44 tRNA(Ser) + 33 tRNA(Thr) + 24 tRNA(Trp) + 34 tRNA(Val) + 28 tRNA(Asp) + 41 tRNA (Glu) + PAS_c034_0024_peptide  (cytoplasm)

1140. PAS_c034_0024_Post_translation_PSTA_sec_RAC_complex
   PAS_c034_0024_peptide => PAS_c034_0024_translocate_1  (cytoplasm)

1141. PAS_c034_0024_Post_translation_PSTA_sec_Ssa1_Ydj1_Snl1_complex
   H2O + ATP + PAS_c034_0024_translocate_1 => H+ + Phosphate + ADP + PAS_c034_0024_translocate_2  (cytoplasm)

1142. PAS_c034_0024_Post_translation_PSTA_sec_SEC61SEC63C_complex
   PAS_c034_0024_translocate_2 => PAS_c034_0024_translocate_3  (cytoplasm)

1143. Lysyl-tRNA synthetase (LYSTRS_no_1_fwd)
   ATP + L-Lysine + tRNA(Lys) => Diphosphate + AMP + L-Lysine-tRNA (Lys)  (cytoplasm)
   Genes: PAS_chr3_0949

1144. r_PAS_c034_0025_peptide_translation
   1182 H2O + 591 ATP + 591 GTP + 24 L-Tyrosyl-tRNA(Tyr) + 8 L-Alanyl-tRNA(Ala) + 10 L-Arginyl-tRNA(Arg) + 13 L-Asparaginyl-tRNA(Asn) + 2 L-Cysteinyl-tRNA(Cys) + 6 L-Glutaminyl-tRNA(Gln) + 20 Glycyl-tRNA(Gly) + 7 L-Histidyl-tRNA(His) + 25 L-Isoleucyl-tRNA(Ile) + 33 L-Leucyl-tRNA(Leu) + 15 L-Lysine-tRNA (Lys) + 9 L-Methionyl-tRNA (Met) + 26 L-Phenylalanyl-tRNA(Phe) + 9 L-Prolyl-tRNA(Pro) + 16 L-Seryl-tRNA(Ser) + 20 L-Threonyl-tRNA(Thr) + 10 L-Tryptophanyl-tRNA(Trp) + 16 L-Valyl-tRNA(Val) + 9 L-Aspartyl-tRNA(Asp) + 17 L-Glutamyl-tRNA(Glu) => 1182 H+ + 1182 Phosphate + 591 ADP + 591 GDP + 24 tRNA(Tyr) + 8 tRNA(Ala) + 10 tRNA(Arg) + 13 tRNA(Asn) + 2 tRNA(Cys) + 6 tRNA(Gln) + 20 tRNA(Gly) + 7 tRNA(His) + 25 tRNA(Ile) + 33 tRNA(Leu) + 15 tRNA(Lys) + 9 tRNA(Met) + 26 tRNA(Phe) + 9 tRNA(Pro) + 16 tRNA(Ser) + 20 tRNA(Thr) + 10 tRNA(Trp) + 16 tRNA(Val) + 9 tRNA(Asp) + 17 tRNA (Glu) + PAS_c034_0025_peptide  (cytoplasm)

1145. PAS_c034_0025_Post_translation_PSTA_sec_RAC_complex
   PAS_c034_0025_peptide => PAS_c034_0025_translocate_1  (cytoplasm)

1146. PAS_c034_0025_Post_translation_PSTA_sec_Ssa1_Ydj1_Snl1_complex
   H2O + ATP + PAS_c034_0025_translocate_1 => H+ + Phosphate + ADP + PAS_c034_0025_translocate_2  (cytoplasm)

1147. PAS_c034_0025_Post_translation_PSTA_sec_SEC61SEC63C_complex
   PAS_c034_0025_translocate_2 => PAS_c034_0025_translocate_3  (cytoplasm)

1148. Phenylalanyl-tRNA synthetase (PHETRS_no_1_fwd)
   ATP + L-Phenylalanine + tRNA(Phe) => Diphosphate + AMP + L-Phenylalanyl-tRNA(Phe)  (cytoplasm)
   Genes: PAS_chr3_0144 and PAS_chr4_0276

1149. r_PAS_c034_0037_peptide_translation
   1674 H2O + 837 ATP + 837 GTP + 19 L-Tyrosyl-tRNA(Tyr) + 26 L-Alanyl-tRNA(Ala) + 17 L-Arginyl-tRNA(Arg) + 20 L-Asparaginyl-tRNA(Asn) + 6 L-Cysteinyl-tRNA(Cys) + 14 L-Glutaminyl-tRNA(Gln) + 16 Glycyl-tRNA(Gly) + 9 L-Histidyl-tRNA(His) + 37 L-Isoleucyl-tRNA(Ile) + 57 L-Leucyl-tRNA(Leu) + 16 L-Lysine-tRNA (Lys) + 7 L-Methionyl-tRNA (Met) + 32 L-Phenylalanyl-tRNA(Phe) + 16 L-Prolyl-tRNA(Pro) + 36 L-Seryl-tRNA(Ser) + 18 L-Threonyl-tRNA(Thr) + 10 L-Tryptophanyl-tRNA(Trp) + 32 L-Valyl-tRNA(Val) + 17 L-Aspartyl-tRNA(Asp) + 13 L-Glutamyl-tRNA(Glu) => 1674 H+ + 1674 Phosphate + 837 ADP + 837 GDP + 19 tRNA(Tyr) + 26 tRNA(Ala) + 17 tRNA(Arg) + 20 tRNA(Asn) + 6 tRNA(Cys) + 14 tRNA(Gln) + 16 tRNA(Gly) + 9 tRNA(His) + 37 tRNA(Ile) + 57 tRNA(Leu) + 16 tRNA(Lys) + 7 tRNA(Met) + 32 tRNA(Phe) + 16 tRNA(Pro) + 36 tRNA(Ser) + 18 tRNA(Thr) + 10 tRNA(Trp) + 32 tRNA(Val) + 17 tRNA(Asp) + 13 tRNA (Glu) + PAS_c034_0037_peptide  (cytoplasm)

1150. PAS_c034_0037_Post_translation_PSTA_sec_RAC_complex
   PAS_c034_0037_peptide => PAS_c034_0037_translocate_1  (cytoplasm)

1151. PAS_c034_0037_Post_translation_PSTA_sec_Ssa1_Ydj1_Snl1_complex
   H2O + ATP + PAS_c034_0037_translocate_1 => H+ + Phosphate + ADP + PAS_c034_0037_translocate_2  (cytoplasm)

1152. PAS_c034_0037_Post_translation_PSTA_sec_SEC61SEC63C_complex
   PAS_c034_0037_translocate_2 => PAS_c034_0037_translocate_3  (cytoplasm)

1153. Prolyl-tRNA synthetase (PROTRS_no_2_fwd)
   ATP + L-Proline + tRNA(Pro) => Diphosphate + AMP + L-Prolyl-tRNA(Pro)  (cytoplasm)
   Genes: PAS_chr1-1_0391

1154. r_PAS_c121_0002_peptide_translation
   1878 H2O + 939 ATP + 939 GTP + 17 L-Tyrosyl-tRNA(Tyr) + 28 L-Alanyl-tRNA(Ala) + 28 L-Arginyl-tRNA(Arg) + 17 L-Asparaginyl-tRNA(Asn) + 9 L-Cysteinyl-tRNA(Cys) + 12 L-Glutaminyl-tRNA(Gln) + 21 Glycyl-tRNA(Gly) + 10 L-Histidyl-tRNA(His) + 38 L-Isoleucyl-tRNA(Ile) + 46 L-Leucyl-tRNA(Leu) + 28 L-Lysine-tRNA (Lys) + 8 L-Methionyl-tRNA (Met) + 32 L-Phenylalanyl-tRNA(Phe) + 19 L-Prolyl-tRNA(Pro) + 34 L-Seryl-tRNA(Ser) + 22 L-Threonyl-tRNA(Thr) + 2 L-Tryptophanyl-tRNA(Trp) + 34 L-Valyl-tRNA(Val) + 29 L-Aspartyl-tRNA(Asp) + 35 L-Glutamyl-tRNA(Glu) => 1878 H+ + 1878 Phosphate + 939 ADP + 939 GDP + 17 tRNA(Tyr) + 28 tRNA(Ala) + 28 tRNA(Arg) + 17 tRNA(Asn) + 9 tRNA(Cys) + 12 tRNA(Gln) + 21 tRNA(Gly) + 10 tRNA(His) + 38 tRNA(Ile) + 46 tRNA(Leu) + 28 tRNA(Lys) + 8 tRNA(Met) + 32 tRNA(Phe) + 19 tRNA(Pro) + 34 tRNA(Ser) + 22 tRNA(Thr) + 2 tRNA(Trp) + 34 tRNA(Val) + 29 tRNA(Asp) + 35 tRNA (Glu) + PAS_c121_0002_peptide  (cytoplasm)

1155. PAS_c121_0002_Post_translation_PSTA_sec_RAC_complex
   PAS_c121_0002_peptide => PAS_c121_0002_translocate_1  (cytoplasm)

1156. PAS_c121_0002_Post_translation_PSTA_sec_Ssa1_Ydj1_Snl1_complex
   H2O + ATP + PAS_c121_0002_translocate_1 => H+ + Phosphate + ADP + PAS_c121_0002_translocate_2  (cytoplasm)

1157. PAS_c121_0002_Post_translation_PSTA_sec_SEC61SEC63C_complex
   PAS_c121_0002_translocate_2 => PAS_c121_0002_translocate_3  (cytoplasm)

1158. Seryl-tRNA synthetase (SERTRS_no_1_fwd)
   ATP + L-Serine + tRNA(Ser) => Diphosphate + AMP + L-Seryl-tRNA(Ser)  (cytoplasm)
   Genes: PAS_chr1-4_0104

1159. r_PAS_c121_0009_peptide_translation
   3210 H2O + 1605 ATP + 1605 GTP + 45 L-Tyrosyl-tRNA(Tyr) + 37 L-Alanyl-tRNA(Ala) + 39 L-Arginyl-tRNA(Arg) + 48 L-Asparaginyl-tRNA(Asn) + 7 L-Cysteinyl-tRNA(Cys) + 24 L-Glutaminyl-tRNA(Gln) + 30 Glycyl-tRNA(Gly) + 30 L-Histidyl-tRNA(His) + 44 L-Isoleucyl-tRNA(Ile) + 69 L-Leucyl-tRNA(Leu) + 60 L-Lysine-tRNA (Lys) + 16 L-Methionyl-tRNA (Met) + 38 L-Phenylalanyl-tRNA(Phe) + 47 L-Prolyl-tRNA(Pro) + 67 L-Seryl-tRNA(Ser) + 45 L-Threonyl-tRNA(Thr) + 9 L-Tryptophanyl-tRNA(Trp) + 35 L-Valyl-tRNA(Val) + 60 L-Aspartyl-tRNA(Asp) + 52 L-Glutamyl-tRNA(Glu) => 3210 H+ + 3210 Phosphate + 1605 ADP + 1605 GDP + 45 tRNA(Tyr) + 37 tRNA(Ala) + 39 tRNA(Arg) + 48 tRNA(Asn) + 7 tRNA(Cys) + 24 tRNA(Gln) + 30 tRNA(Gly) + 30 tRNA(His) + 44 tRNA(Ile) + 69 tRNA(Leu) + 60 tRNA(Lys) + 16 tRNA(Met) + 38 tRNA(Phe) + 47 tRNA(Pro) + 67 tRNA(Ser) + 45 tRNA(Thr) + 9 tRNA(Trp) + 35 tRNA(Val) + 60 tRNA(Asp) + 52 tRNA (Glu) + PAS_c121_0009_peptide  (cytoplasm)

1160. PAS_c121_0009 folding into c (PAS_c121_0009_folding_c)
   PAS_c121_0009_peptide => PAS_c121_0009_folding  (cytoplasm)

1161. AMPN_no_1_fwd_complex_formation
   PAS_c121_0009_folding => AMPN_no_1_fwd_complex  (cytoplasm)

1162. AMPDA_no_1_fwd_complex_formation
   PAS_c121_0009_folding => AMPDA_no_1_fwd_complex  (cytoplasm)

1163. PAS_c121_0009 Misfolding (PAS_c121_0009_misfold_c)
   PAS_c121_0009_folding => PAS_c121_0009_misfolding  (cytoplasm)

1164. PAS_c121_0009 Misfolding (PAS_c121_0009_degradation_misfolding_c)
   PAS_c121_0009_misfolding => PAS_c121_0009_subunit  (cytoplasm)

1165. r_PAS_c121_0009_subunit_degradation
   1041 H2O + 1041 ATP + PAS_c121_0009_subunit => 1041 H+ + 1041 Phosphate + 24 L-Glutamine + 52 L-Glutamate + 1041 ADP + 16 L-Methionine + 67 L-Serine + 37 L-Alanine + 60 L-Aspartate + 30 Glycine + 48 L-Asparagine + 39 L-Arginine + 9 L-Tryptophan + 38 L-Phenylalanine + 60 L-Lysine + 45 L-Tyrosine + 45 L-Threonine + 7 L-Cysteine + 69 L-Leucine + 30 L-Histidine + 35 L-Valine + 47 L-Proline + 44 L-Isoleucine  (cytoplasm)

1166. tryptophan synthase (indole) (TRPS2_no_2_fwd)
   L-Serine + Indole => H2O + L-Tryptophan  (cytoplasm)
   Genes: PAS_chr2-1_0679

1167. Tryptophanyl-tRNA synthetase (TRPTRS_no_1_fwd)
   ATP + L-Tryptophan + tRNA(Trp) => Diphosphate + AMP + L-Tryptophanyl-tRNA(Trp)  (cytoplasm)
   Genes: PAS_chr3_0165